De Novo Triacylglycerol Biosynthesis TG(24:1(15Z)/24:1(15Z)/22:5(7Z,10Z,13Z,16Z,19Z)) (SMP0023970, PW024845)

Organism: Homo sapiens
Category: Metabolic

Reactions and transport:
1. NADH + Dihydroxyacetone phosphate + Hydrogen Ion => NAD + Glycerol 3-phosphate; catalysed by Glycerol-3-phosphate dehydrogenase [NAD(+)], cytoplasmic (GPD1)
2. Nervonoyl-CoA + Glycerol 3-phosphate => Coenzyme A + LPA(24:1(15Z)/0:0); catalysed by Glycerol-3-phosphate acyltransferase 1, mitochondrial (GPAM)
3. Nervonoyl-CoA + LPA(24:1(15Z)/0:0) => Coenzyme A + PA(24:1(15Z)/24:1(15Z)); catalysed by 1-acyl-sn-glycerol-3-phosphate acyltransferase alpha (AGPAT1)
4. PA(24:1(15Z)/24:1(15Z)) + Water => Phosphate + DG(24:1(15Z)/24:1(15Z)/0:0); catalysed by Phosphatidate phosphatase LPIN1 (LPIN1)
5. Clupanodonoyl-CoA + DG(24:1(15Z)/24:1(15Z)/0:0) => Coenzyme A + TG(24:1(15Z)/24:1(15Z)/22:5(7Z,10Z,13Z,16Z,19Z)); catalysed by Diacylglycerol O-acyltransferase 1 (DGAT1)

Linked pathways:
Glycolysis via Dihydroxyacetone phosphate

Proteins:
Glycerol-3-phosphate acyltransferase 1, mitochondrial (GPAM, Q9HCL2); Glycerol-3-phosphate dehydrogenase [NAD(+)], cytoplasmic (GPD1, P21695); 1-acyl-sn-glycerol-3-phosphate acyltransferase alpha (AGPAT1, Q99943); Diacylglycerol O-acyltransferase 1 (DGAT1, O75907); Phosphatidate phosphatase LPIN1 (LPIN1, Q14693)

Metabolites:
Clupanodonoyl-CoA; Coenzyme A; DG(24:1(15Z)/24:1(15Z)/0:0); Dihydroxyacetone phosphate; Glycerol 3-phosphate; Hydrogen Ion; LPA(24:1(15Z)/0:0); NAD; NADH; Nervonoyl-CoA; PA(24:1(15Z)/24:1(15Z)); Phosphate; TG(24:1(15Z)/24:1(15Z)/22:5(7Z,10Z,13Z,16Z,19Z)); Water

Description:
A triglyceride (TG, triacylglycerol, TAG, or triacylglyceride) is an ester derived from glycerol and three fatty acids. Triglycerides are the main constituents of body fat in humans and other animals, as well as vegetable fat. They are also present in the blood to enable the bidirectional transference of adipose fat and blood glucose from the liver, and are a major component of human skin oils. (Wikipedia) De novo biosynthesis of triglycerides is also known as the phosphatidic acid pathway, and it is mainly associated with the liver and adipose tissue. All membrane-localized enzymes are coloured dark green in the image. First, dihydroxyacetone phosphate (or glycerone phosphate) from glycolysis is used by the cytosolic enzyme glycerol-3-phosphate dehydrogenase [NAD(+)] to synthesize sn-glycerol 3-phosphate. Second, the mitochondrial outer membrane enzyme glycerol-3-phosphate acyltransferase esterifies an acyl-group to the sn-1 position of sn-glycerol 3-phosphate to form 1-acyl-sn-glycerol 3-phosphate (lysophosphatidic acid or LPA). The next three steps are localized to the endoplasmic reticulum membrane. The enzyme 1-acyl-sn-glycerol-3-phosphate acyltransferase converts LPA into phosphatidic acid (1,2-diacyl-sn-glycerol 3-phosphate) by esterifying an acyl-group to the sn-2 position of the glycerol backbone. Next, magnesium-dependent phosphatidate phosphatase catalyzes the conversion of phosphatidic acid into diacylglycerol. Last, the enzyme diacylglycerol O-acyltransferase synthesizes triacylglycerol from diacylglycerol and a fatty acyl-CoA.

References:
PMID 18238778, PMID 21873652, PMID 16214399, PMID 8944226, PMID 24549054, PMID 7772607, PMID 14702039, PMID 17974005